Pathway: Biosynthesis of cofactors - Kurthia sp. 11kri321 (part 1 of 2)
KEGG pathway kur01240
Organism: Kurthia sp. 11kri321 (Prokaryotes > Bacteria > Bacilli > Kurthia)
Genes are placed on KEGG's reference pathway by orthology. The organism may not use every step.
Class: Pathway map

Riboflavin biosynthesis, plants and bacteria, GTP => riboflavin/FMN/FAD (module M00125, complete in this genome)
(1) GTP => 2,5-Diamino-6-(5-phospho-D-ribosylamino)pyrimidin-4(3H)-one. GTP + 4 H2O <=> Formate + 2,5-Diamino-6-(5-phospho-D-ribosylamino)pyrimidin-4(3H)-one + 2 Orthophosphate (R00425, EC 3.5.4.25). Catalysed by GTP cyclohydrolase II: ASO14_2750; 3,4-dihydroxy 2-butanone 4-phosphate synthase / GTP cyclohydrolase II: ribB (ASO14_1373).
(2) 2,5-Diamino-6-(5-phospho-D-ribosylamino)pyrimidin-4(3H)-one => 5-Amino-6-(5'-phosphoribosylamino)uracil. 2,5-Diamino-6-(5-phospho-D-ribosylamino)pyrimidin-4(3H)-one + H2O <=> 5-Amino-6-(5'-phosphoribosylamino)uracil + Ammonia (R03459, EC 3.5.4.26). Catalysed by diaminohydroxyphosphoribosylaminopyrimidine deaminase / 5-amino-6-(5-phosphoribosylamino)uracil reductase: ribD (ASO14_2749).
(3) 5-Amino-6-(5'-phosphoribosylamino)uracil => 5-Amino-6-(5'-phospho-D-ribitylamino)uracil. 5-Amino-6-(5'-phospho-D-ribitylamino)uracil + NADP+ <=> 5-Amino-6-(5'-phosphoribosylamino)uracil + NADPH + H+ (R03458, EC 1.1.1.193). Catalysed by diaminohydroxyphosphoribosylaminopyrimidine deaminase / 5-amino-6-(5-phosphoribosylamino)uracil reductase: ribD.
(4) 5-Amino-6-(5'-phospho-D-ribitylamino)uracil => 5-Amino-6-(1-D-ribitylamino)uracil. 5-Amino-6-(5'-phospho-D-ribitylamino)uracil + H2O <=> 5-Amino-6-(1-D-ribitylamino)uracil + Orthophosphate (R07280, EC 3.1.3.104). Catalysed by 5-amino-6-(5-phospho-D-ribitylamino)uracil phosphatase: ASO14_2380.
(5) New starting compound: D-Ribulose 5-phosphate => L-3,4-Dihydroxybutan-2-one 4-phosphate. D-Ribulose 5-phosphate <=> L-3,4-Dihydroxybutan-2-one 4-phosphate + Formate (R07281, EC 4.1.99.12). Catalysed by 3,4-dihydroxy 2-butanone 4-phosphate synthase: ribB.
(6) 5-Amino-6-(1-D-ribitylamino)uracil + L-3,4-Dihydroxybutan-2-one 4-phosphate => 6,7-Dimethyl-8-(D-ribityl)lumazine. 5-Amino-6-(1-D-ribitylamino)uracil + L-3,4-Dihydroxybutan-2-one 4-phosphate <=> 6,7-Dimethyl-8-(D-ribityl)lumazine + 2 H2O + Orthophosphate (R04457, EC 2.5.1.78). Catalysed by 6,7-dimethyl-8-ribityllumazine synthase: ribH (ASO14_1374).
(7) 6,7-Dimethyl-8-(D-ribityl)lumazine => Riboflavin. 2 6,7-Dimethyl-8-(D-ribityl)lumazine <=> Riboflavin + 5-Amino-6-(1-D-ribitylamino)uracil (R00066, EC 2.5.1.9). Catalysed by riboflavin synthase: ribE (ASO14_1372).
(8) Riboflavin => FMN. ATP + Riboflavin <=> ADP + FMN (R00549, EC 2.7.1.26). Catalysed by riboflavin kinase / FMN adenylyltransferase: ribF (ASO14_2101).
(9) FMN => FAD. ATP + FMN <=> Diphosphate + FAD (R00161, EC 2.7.7.2). Catalysed by riboflavin kinase / FMN adenylyltransferase: ribF.

Heme biosynthesis, bacteria, glutamyl-tRNA => coproporphyrin III => heme (module M00926, complete in this genome)
(1) L-Glutamyl-tRNA(Glu) => (S)-4-Amino-5-oxopentanoate. L-Glutamyl-tRNA(Glu) + NADPH + H+ <=> (S)-4-Amino-5-oxopentanoate + tRNA(Glu) + NADP+ (R04109, EC 1.2.1.70). Catalysed by glutamyl-tRNA reductase: hemA (ASO14_988).
(2) (S)-4-Amino-5-oxopentanoate => 5-Aminolevulinate. 5-Aminolevulinate <=> (S)-4-Amino-5-oxopentanoate (R02272, EC 5.4.3.8). Catalysed by glutamate-1-semialdehyde 2,1-aminomutase: hemL (ASO14_993).
(3) 5-Aminolevulinate => Porphobilinogen. 2 5-Aminolevulinate <=> Porphobilinogen + 2 H2O (R00036, EC 4.2.1.24). Catalysed by porphobilinogen synthase: ASO14_992.
(4) Porphobilinogen => Hydroxymethylbilane. 4 Porphobilinogen + H2O <=> Hydroxymethylbilane + 4 Ammonia (R00084, EC 2.5.1.61). Catalysed by hydroxymethylbilane synthase: hemC (ASO14_990).
(5) Hydroxymethylbilane => Uroporphyrinogen III. Hydroxymethylbilane <=> Uroporphyrinogen III + H2O (R03165, EC 4.2.1.75). Catalysed by uroporphyrinogen-III synthase: ASO14_991.
(6) Uroporphyrinogen III => Coproporphyrinogen III. Uroporphyrinogen III <=> Coproporphyrinogen III + 4 CO2 (R03197, EC 4.1.1.37). Catalysed by uroporphyrinogen decarboxylase: hemE (ASO14_560).
(7) Coproporphyrinogen III => Coproporphyrin III. Coproporphyrinogen III + 3 Oxygen <=> Coproporphyrin III + 3 Hydrogen peroxide (R04178, EC 1.3.3.15). Catalysed by protoporphyrinogen/coproporphyrinogen III oxidase: hemG (ASO14_345), hemG (ASO14_562).
(8) Coproporphyrin III => Fe-coproporphyrin III. Fe-coproporphyrin III + 2 H+ <=> Coproporphyrin III + Fe2+ (R11329, EC 4.99.1.9). Catalysed by protoporphyrin/coproporphyrin ferrochelatase: hemH (ASO14_561).
(9) Fe-coproporphyrin III => Heme. Fe-coproporphyrin III + 2 Hydrogen peroxide <=> Heme + 2 CO2 + 4 H2O (R11522, EC 1.3.98.5). Catalysed by hydrogen peroxide-dependent heme synthase: ASO14_2586.

Siroheme biosynthesis, glutamyl-tRNA => siroheme (module M00846, complete in this genome)
(1) L-Glutamyl-tRNA(Glu) => (S)-4-Amino-5-oxopentanoate. Reaction R04109 (hemA), as in step 1 of module M00926.
(2) (S)-4-Amino-5-oxopentanoate => 5-Aminolevulinate. Reaction R02272 (hemL), as in step 2 of module M00926.
(3) 5-Aminolevulinate => Porphobilinogen. Reaction R00036 (ASO14_992), as in step 3 of module M00926.
(4) Porphobilinogen => Hydroxymethylbilane. Reaction R00084 (hemC), as in step 4 of module M00926.
(5) Hydroxymethylbilane => Uroporphyrinogen III. Reaction R03165 (ASO14_991), as in step 5 of module M00926.
(6) Uroporphyrinogen III => Precorrin 2. 2 S-Adenosyl-L-methionine + Uroporphyrinogen III <=> 2 S-Adenosyl-L-homocysteine + Precorrin 2 (R03194, EC 2.1.1.107). Catalysed by uroporphyrin-III C-methyltransferase: cobA (ASO14_1315), cobA (ASO14_1778).
(7) Precorrin 2 => Sirohydrochlorin. Precorrin 2 + NAD+ <=> Sirohydrochlorin + NADH + H+ (R03947, EC 1.3.1.76). Catalysed by precorrin-2 dehydrogenase: ASO14_987.
(8) Sirohydrochlorin => Siroheme. Siroheme + 2 H+ <=> Fe2+ + Sirohydrochlorin (R02864, EC 4.99.1.4). Catalysed by sirohydrochlorin ferrochelatase: ASO14_1316.

Tetrahydrofolate biosynthesis, GTP => THF (module M00126, complete in this genome)
(1) GTP => Formamidopyrimidine nucleoside triphosphate. GTP + H2O <=> Formamidopyrimidine nucleoside triphosphate (R00428, EC 3.5.4.16). Catalysed by GTP cyclohydrolase IA: folE (ASO14_1987).
(2) Formamidopyrimidine nucleoside triphosphate => 2,5-Diaminopyrimidine nucleoside triphosphate. Formamidopyrimidine nucleoside triphosphate + H2O <=> 2,5-Diaminopyrimidine nucleoside triphosphate + Formate (R05046, EC 3.5.4.16). Catalysed by GTP cyclohydrolase IA: folE.
(3) 2,5-Diaminopyrimidine nucleoside triphosphate <=> 2,5-Diamino-6-(5'-triphosphoryl-3',4'-trihydroxy-2'-oxopentyl)-amino-4-oxopyrimidine (R05048, EC 3.5.4.16). Catalysed by GTP cyclohydrolase IA: folE.
(4) 2,5-Diamino-6-(5'-triphosphoryl-3',4'-trihydroxy-2'-oxopentyl)-amino-4-oxopyrimidine => 7,8-Dihydroneopterin 3'-triphosphate. 7,8-Dihydroneopterin 3'-triphosphate + H2O <=> 2,5-Diamino-6-(5'-triphosphoryl-3',4'-trihydroxy-2'-oxopentyl)-amino-4-oxopyrimidine (R04639, EC 3.5.4.16). Catalysed by GTP cyclohydrolase IA: folE.
(5) 7,8-Dihydroneopterin 3'-triphosphate => Dihydroneopterin phosphate. Reaction R04638. No gene is listed for this step.
(6) Dihydroneopterin phosphate => 7,8-Dihydroneopterin. Reaction R04621. No gene is listed for this step.
Alternative to steps 5-6: 7,8-Dihydroneopterin 3'-triphosphate => 7,8-Dihydroneopterin. 7,8-Dihydroneopterin 3'-triphosphate + 3 H2O <=> 7,8-Dihydroneopterin + 3 Orthophosphate (R04620, EC 3.1.3.1). Catalysed by alkaline phosphatase: phoB (ASO14_1859).
(7) 7,8-Dihydroneopterin => 6-(Hydroxymethyl)-7,8-dihydropterin. 7,8-Dihydroneopterin <=> Glycolaldehyde + 6-(Hydroxymethyl)-7,8-dihydropterin (R03504, EC 4.1.2.25). Catalysed by 7,8-dihydroneopterin aldolase/epimerase/oxygenase: folB (ASO14_2814).
(8) 6-(Hydroxymethyl)-7,8-dihydropterin => 6-Hydroxymethyl-7,8-dihydropterin diphosphate. ATP + 6-(Hydroxymethyl)-7,8-dihydropterin <=> AMP + 6-Hydroxymethyl-7,8-dihydropterin diphosphate (R03503, EC 2.7.6.3). Catalysed by 2-amino-4-hydroxy-6-hydroxymethyldihydropteridine diphosphokinase: folK (ASO14_2813).
(9) From the product of step 7: 6-(Hydroxymethyl)-7,8-dihydropterin => Dihydropteroate. 6-(Hydroxymethyl)-7,8-dihydropterin + 4-Aminobenzoate <=> Dihydropteroate + H2O (R03066, EC 2.5.1.15). Catalysed by dihydropteroate synthase: folP (ASO14_2815).
(10) From the product of step 8: 6-Hydroxymethyl-7,8-dihydropterin diphosphate => Dihydropteroate. 6-Hydroxymethyl-7,8-dihydropterin diphosphate + 4-Aminobenzoate <=> Diphosphate + Dihydropteroate (R03067, EC 2.5.1.15). Catalysed by dihydropteroate synthase: folP.
(11) Dihydropteroate => Dihydrofolate. ATP + Dihydropteroate + L-Glutamate <=> ADP + Orthophosphate + Dihydrofolate (R02237, EC 6.3.2.12, 6.3.2.17). Catalysed by dihydrofolate synthase / folylpolyglutamate synthase: folC (ASO14_997).
(12) Dihydrofolate <=> Tetrahydrofolate. Tetrahydrofolate + NAD+ <=> Dihydrofolate + NADH + H+ (R00936, EC 1.5.1.3). Catalysed by dihydrofolate reductase: ASO14_1845. Alternatively: Tetrahydrofolate + NADP+ <=> Dihydrofolate + NADPH + H+ (R00939, EC 1.5.1.3). Catalysed by dihydrofolate reductase: ASO14_1845.

Pyrimidine ribonucleotide biosynthesis, UMP => UDP/UTP,CDP/CTP (module M00052, complete in this genome)
(1) UMP <=> UDP. ATP + UMP <=> ADP + UDP (R00158, EC 2.7.4.22). Catalysed by uridylate kinase: pyrH (ASO14_2117).
(2) UDP <=> UTP. ATP + UDP <=> ADP + UTP (R00156, EC 2.7.4.6). Catalysed by nucleoside-diphosphate kinase: ndk (ASO14_1982).
(3) UTP => CTP. ATP + UTP + Ammonia <=> ADP + Orthophosphate + CTP (R00571, EC 6.3.4.2). Catalysed by CTP synthase: pyrG (ASO14_2556). Alternatively: ATP + UTP + L-Glutamine + H2O <=> ADP + Orthophosphate + CTP + L-Glutamate (R00573, EC 6.3.4.2). Catalysed by CTP synthase: pyrG.
(4) CTP <=> CDP. ATP + CDP <=> ADP + CTP (R00570, EC 2.7.4.6). Catalysed by nucleoside-diphosphate kinase: ndk.

NAD biosynthesis, aspartate => quinolinate => NAD (module M00115, complete in this genome)
(1) L-Aspartate => Iminoaspartate. L-Aspartate + Oxygen <=> Iminoaspartate + Hydrogen peroxide (R00481, EC 1.4.3.16). Catalysed by L-aspartate oxidase: nadB (ASO14_2843).
(2) Iminoaspartate => Quinolinate. Quinolinate + 2 H2O + Orthophosphate <=> Iminoaspartate + Glycerone phosphate (R04292, EC 2.5.1.72). Catalysed by quinolinate synthase: nadA (ASO14_2845).
(3) Quinolinate => Nicotinate D-ribonucleotide. Nicotinate D-ribonucleotide + Diphosphate + CO2 <=> Quinolinate + 5-Phospho-alpha-D-ribose 1-diphosphate (R03348, EC 2.4.2.19). Catalysed by nicotinate-nucleotide pyrophosphorylase (carboxylating): nadC (ASO14_2844).
(4) Nicotinate D-ribonucleotide => Deamino-NAD+. ATP + Nicotinate D-ribonucleotide <=> Diphosphate + Deamino-NAD+ (R03005, EC 2.7.7.18). Catalysed by nicotinate-nucleotide adenylyltransferase: nadD (ASO14_1092).
(5) Deamino-NAD+ => NAD+. ATP + Deamino-NAD+ + Ammonia <=> AMP + Diphosphate + NAD+ (R00189, EC 6.3.1.5). Catalysed by NAD+ synthase: nadE (ASO14_358).

Coenzyme A biosynthesis, pantothenate => CoA (module M00120, complete in this genome)
(1) Pantothenate => D-4'-Phosphopantothenate. ATP + Pantothenate <=> ADP + D-4'-Phosphopantothenate (R03018, EC 2.7.1.33). Catalysed by type II pantothenate kinase: coaA (ASO14_1906).
(2) D-4'-Phosphopantothenate => (R)-4'-Phosphopantothenoyl-L-cysteine. CTP + D-4'-Phosphopantothenate + L-Cysteine <=> CMP + Diphosphate + (R)-4'-Phosphopantothenoyl-L-cysteine (R04231, EC 6.3.2.5). Catalysed by phosphopantothenoylcysteine decarboxylase / phosphopantothenate---cysteine ligase: coaBC (ASO14_2202).
(3) (R)-4'-Phosphopantothenoyl-L-cysteine => Pantetheine 4'-phosphate. (R)-4'-Phosphopantothenoyl-L-cysteine <=> Pantetheine 4'-phosphate + CO2 (R03269, EC 4.1.1.36). Catalysed by phosphopantothenoylcysteine decarboxylase / phosphopantothenate---cysteine ligase: coaBC.
(4) Pantetheine 4'-phosphate => Dephospho-CoA. ATP + Pantetheine 4'-phosphate <=> Diphosphate + Dephospho-CoA (R03035, EC 2.7.7.3). Catalysed by pantetheine-phosphate adenylyltransferase: coaD (ASO14_2245).
(5) Dephospho-CoA => CoA. ATP + Dephospho-CoA <=> ADP + CoA (R00130, EC 2.7.1.24). Catalysed by dephospho-CoA kinase: coaE (ASO14_897).

Molybdenum cofactor biosynthesis, GTP => molybdenum cofactor (module M00880, complete in this genome)
(1) GTP => (8S)-3',8-Cyclo-7,8-dihydroguanosine 5'-triphosphate. GTP + S-Adenosyl-L-methionine + Reduced acceptor <=> (8S)-3',8-Cyclo-7,8-dihydroguanosine 5'-triphosphate + 5'-Deoxyadenosine + L-Methionine + Acceptor (R09394, EC 4.1.99.22). Catalysed by GTP 3',8-cyclase: moaA (ASO14_123).
(2) (8S)-3',8-Cyclo-7,8-dihydroguanosine 5'-triphosphate => Precursor Z. (8S)-3',8-Cyclo-7,8-dihydroguanosine 5'-triphosphate + H2O <=> Precursor Z + Diphosphate (R11372, EC 4.6.1.17). Catalysed by cyclic pyranopterin monophosphate synthase: moaC (ASO14_125).
(3) Precursor Z => Molybdopterin. Precursor Z + 2 Thiocarboxy-[sulfur-carrier protein] <=> Molybdopterin + 2 Sulfur-carrier protein (R09395, EC 2.8.1.12). Catalysed by molybdopterin synthase catalytic subunit: ASO14_131.
(4) Molybdopterin => Adenylated molybdopterin. ATP + Molybdopterin <=> Diphosphate + Adenylated molybdopterin (R09726, EC 2.7.7.75). Catalysed by molybdopterin adenylyltransferase: ASO14_127.
(5) Adenylated molybdopterin => Molybdoenzyme molybdenum cofactor. Adenylated molybdopterin + Molybdate <=> Molybdoenzyme molybdenum cofactor + AMP + H2O (R09735, EC 2.10.1.1). Catalysed by molybdopterin molybdotransferase: ASO14_129.

Adenine ribonucleotide biosynthesis, IMP => ADP,ATP (module M00049, complete in this genome)
(1) IMP => N6-(1,2-Dicarboxyethyl)-AMP. GTP + IMP + L-Aspartate <=> GDP + Orthophosphate + N6-(1,2-Dicarboxyethyl)-AMP (R01135, EC 6.3.4.4). Catalysed by adenylosuccinate synthase: purA (ASO14_2918).
(2) N6-(1,2-Dicarboxyethyl)-AMP => AMP. N6-(1,2-Dicarboxyethyl)-AMP <=> Fumarate + AMP (R01083, EC 4.3.2.2). Catalysed by adenylosuccinate lyase: purB (ASO14_391).
(3) AMP => ADP. ATP + AMP <=> 2 ADP (R00127, EC 2.7.4.3). Catalysed by adenylate kinase: adk (ASO14_58).
(4) ADP => ATP. ATP + NDP <=> ADP + Nucleoside triphosphate (R00331, EC 2.7.4.6). Catalysed by nucleoside-diphosphate kinase: ndk.

C1-unit interconversion, prokaryotes (module M00140, complete in this genome)
(1) Tetrahydrofolate => 5,10-Methylenetetrahydrofolate. 5,10-Methylenetetrahydrofolate + Glycine + H2O <=> Tetrahydrofolate + L-Serine (R00945, EC 2.1.2.1). Catalysed by glycine hydroxymethyltransferase: ASO14_2532.
(2) 5,10-Methylenetetrahydrofolate <=> 5,10-Methenyltetrahydrofolate. 5,10-Methylenetetrahydrofolate + NADP+ <=> 5,10-Methenyltetrahydrofolate + NADPH (R01220, EC 1.5.1.5). Catalysed by methylenetetrahydrofolate dehydrogenase (NADP+) / methenyltetrahydrofolate cyclohydrolase: ASO14_1270.
(3) 5,10-Methenyltetrahydrofolate <=> 10-Formyltetrahydrofolate. 5,10-Methenyltetrahydrofolate + H2O <=> 10-Formyltetrahydrofolate + H+ (R01655, EC 3.5.4.9). Catalysed by methylenetetrahydrofolate dehydrogenase (NADP+) / methenyltetrahydrofolate cyclohydrolase: ASO14_1270.
(4) 10-Formyltetrahydrofolate => Tetrahydrofolate. Tetrahydrofolate + Formate + ATP <=> ADP + Orthophosphate + 10-Formyltetrahydrofolate (R00943, EC 6.3.4.3). Catalysed by formate--tetrahydrofolate ligase: ASO14_1898.

Lipoic acid biosynthesis, animals and bacteria, octanoyl-ACP => dihydrolipoyl-H => dihydrolipoyl-E2 (module M00883, complete in this genome)
(1) Octanoyl-[acp] => [Glycine cleavage system H]-N6-octanoyl-L-lysine. Octanoyl-[acp] + Glycine cleavage system H <=> [Glycine cleavage system H]-N6-octanoyl-L-lysine + Acyl-carrier protein (R12428, EC 2.3.1.181). Catalysed by lipoyl(octanoyl) transferase: ASO14_1259.
(2) [Glycine cleavage system H]-N6-octanoyl-L-lysine => Dihydrolipoylprotein. [Glycine cleavage system H]-N6-octanoyl-L-lysine + [Fe-S] cluster scaffold protein carrying a [4Fe-4S]2+ cluster + 2 S-Adenosyl-L-methionine + 2 Reduced [2Fe-2S] ferredoxin + 8 H+ <=> Dihydrolipoylprotein + [Fe-S] cluster scaffold protein + 2 Hydrogen sulfide + 4 Fe2+ + 2 L-Methionine + 2 5'-Deoxyadenosine + 2 Oxidized [2Fe-2S] ferredoxin (R12424, EC 2.8.1.8). Catalysed by lipoyl synthase: lipA (ASO14_700).
(3) Dihydrolipoylprotein => Enzyme N6-(dihydrolipoyl)lysine. Dihydrolipoylprotein + Lipoyl-carrier protein E2 <=> Glycine cleavage system H + Enzyme N6-(dihydrolipoyl)lysine (R12432, EC 2.3.1.204). Catalysed by lipoyl-[GcvH]:protein N-lipoyltransferase: ASO14_2585.

Cobalamin biosynthesis, anaerobic, uroporphyrinogen III => sirohydrochlorin => cobyrinate a,c-diamide (module M00924, partly present)
(1) Uroporphyrinogen III => Precorrin 2. Reaction R03194 (cobA), as in step 6 of module M00846.
(2) Precorrin 2 => Sirohydrochlorin. Reaction R03947 (ASO14_987), as in step 7 of module M00846.
(3) Sirohydrochlorin => Cobalt-sirohydrochlorin. Sirohydrochlorin + Cobalt ion <=> Cobalt-sirohydrochlorin + 2 H+ (R05807, EC 4.99.1.3). Catalysed by sirohydrochlorin cobaltochelatase: cbiX (ASO14_1787).
(4) Cobalt-sirohydrochlorin => Cobalt-factor III. Cobalt-sirohydrochlorin + S-Adenosyl-L-methionine <=> Cobalt-factor III + S-Adenosyl-L-homocysteine (R05808, EC 2.1.1.151). Catalysed by precorrin-2/cobalt-factor-2 C20-methyltransferase: cobI (ASO14_1782).
(5) Cobalt-factor III => Cobalt-precorrin 4. S-Adenosyl-L-methionine + Cobalt-factor III + Reduced acceptor <=> S-Adenosyl-L-homocysteine + Cobalt-precorrin 4 + Acceptor (R11580, EC 2.1.1.272). Catalysed by cobalt-factor III methyltransferase: cobJ (ASO14_1788).
(6) Cobalt-precorrin 4 => Cobalt-precorrin 5A. Cobalt-precorrin 4 + S-Adenosyl-L-methionine <=> Cobalt-precorrin 5A + S-Adenosyl-L-homocysteine (R05810, EC 2.1.1.271). Catalysed by precorrin-4/cobalt-precorrin-4 C11-methyltransferase: cobM (ASO14_1781).
(7) Cobalt-precorrin 5A => Cobalt-precorrin 5B. Cobalt-precorrin 5A + H2O <=> Cobalt-precorrin 5B + Acetaldehyde (R07772, EC 3.7.1.12). Catalysed by cobalt-precorrin 5A hydrolase: ASO14_1780.
(8) Cobalt-precorrin 5B => Cobalt-precorrin 6. Cobalt-precorrin 5B + S-Adenosyl-L-methionine <=> Cobalt-precorrin 6 + S-Adenosyl-L-homocysteine (R07773, EC 2.1.1.195). Catalysed by cobalt-precorrin-5B (C1)-methyltransferase: cbiD (ASO14_1784).
(9) Cobalt-precorrin 6 => Cobalt-dihydro-precorrin 6. Cobalt-precorrin 6 + NADH + H+ <=> Cobalt-dihydro-precorrin 6 + NAD+ (R05812, EC 1.3.1.106). Catalysed by precorrin-6A/cobalt-precorrin-6A reductase: cobK (ASO14_1786).
(10) Cobalt-dihydro-precorrin 6 => Cobalt-precorrin 7. Cobalt-dihydro-precorrin 6 + S-Adenosyl-L-methionine <=> Cobalt-precorrin 7 + S-Adenosyl-L-homocysteine + CO2 (R07774, EC 2.1.1.196). Catalysed by precorrin-6B C5,15-methyltransferase / cobalt-precorrin-6B C5,C15-methyltransferase: cbiT (ASO14_1783).
(11) Cobalt-precorrin 7 => Cobalt-precorrin 8. Cobalt-precorrin 7 + S-Adenosyl-L-methionine <=> Cobalt-precorrin 8 + S-Adenosyl-L-homocysteine (R07775, EC 2.1.1.289). Catalysed by precorrin-6B C5,15-methyltransferase / cobalt-precorrin-6B C5,C15-methyltransferase: cbiT.
(12) Cobalt-precorrin 8 <=> Cobyrinate (R05814, EC 5.4.99.60). Catalysed by precorrin-8X/cobalt-precorrin-8 methylmutase: ASO14_1785.
(13) Cobyrinate => Cob(II)yrinate a,c diamide. Cobyrinate + 2 L-Glutamine + 2 ATP + 2 H2O <=> Cob(II)yrinate a,c diamide + 2 L-Glutamate + 2 ADP + 2 Orthophosphate (R05815, EC 6.3.5.11). Catalysed by cobyrinic acid a,c-diamide synthase: cobB (ASO14_1779).

Heme biosynthesis, plants and bacteria, glutamate => heme (module M00121, partly present)
(1) L-Glutamate => L-Glutamyl-tRNA(Glu). tRNA(Glu) + L-Glutamate + ATP <=> L-Glutamyl-tRNA(Glu) + Diphosphate + AMP (R05578, EC 6.1.1.24). Catalysed by nondiscriminating glutamyl-tRNA synthetase: gltX (ASO14_17).
(2) L-Glutamyl-tRNA(Glu) => (S)-4-Amino-5-oxopentanoate. Reaction R04109 (hemA), as in step 1 of module M00926.
(3) (S)-4-Amino-5-oxopentanoate => 5-Aminolevulinate. Reaction R02272 (hemL), as in step 2 of module M00926.
(4) 5-Aminolevulinate => Porphobilinogen. Reaction R00036 (ASO14_992), as in step 3 of module M00926.
(5) Porphobilinogen => Hydroxymethylbilane. Reaction R00084 (hemC), as in step 4 of module M00926.
(6) Hydroxymethylbilane => Uroporphyrinogen III. Reaction R03165 (ASO14_991), as in step 5 of module M00926.
(7) Uroporphyrinogen III => Coproporphyrinogen III. Reaction R03197 (hemE), as in step 6 of module M00926.
(8) Coproporphyrinogen III => Protoporphyrinogen IX. Coproporphyrinogen III + 2 S-Adenosyl-L-methionine <=> Protoporphyrinogen IX + 2 CO2 + 2 L-Methionine + 2 5'-Deoxyadenosine (R06895, EC 1.3.98.3). Catalysed by oxygen-independent coproporphyrinogen III oxidase: ASO14_1105, hemZ (ASO14_531).
(9) Protoporphyrinogen IX => Protoporphyrin. Protoporphyrinogen IX + 3 Oxygen <=> Protoporphyrin + 3 Hydrogen peroxide (R03222, EC 1.3.3.4). Catalysed by protoporphyrinogen/coproporphyrinogen III oxidase: hemG.
(10) Protoporphyrin => Heme. Protoporphyrin + Fe2+ <=> Heme + 2 H+ (R00310, EC 4.98.1.1). Catalysed by protoporphyrin/coproporphyrin ferrochelatase: hemH.

Cobalamin biosynthesis, cobyrinate a,c-diamide => cobalamin (module M00122, partly present)
(1) Cob(II)yrinate a,c diamide => Adenosyl cobyrinate a,c diamide. 2 ATP + 2 Cob(II)yrinate a,c diamide + [Reduced NADPH---hemoprotein reductase] <=> 2 Triphosphate + 2 Adenosyl cobyrinate a,c diamide + [Oxidized NADPH---hemoprotein reductase] (R12184, EC 2.5.1.17). Catalysed by cob(I)alamin adenosyltransferase: ASO14_2567; cob(I)alamin adenosyltransferase: ASO14_1776.
(2) Adenosyl cobyrinate a,c diamide => Adenosyl cobyrinate hexaamide. Adenosyl cobyrinate a,c diamide + 4 L-Glutamine + 4 ATP + 4 H2O <=> Adenosyl cobyrinate hexaamide + 4 L-Glutamate + 4 Orthophosphate + 4 ADP (R05225, EC 6.3.5.10). Catalysed by adenosylcobyric acid synthase: cobQ (ASO14_1775).
(3) Adenosyl cobyrinate hexaamide => Adenosyl cobinamide. ATP + Adenosyl cobyrinate hexaamide + (R)-1-Aminopropan-2-ol <=> ADP + Orthophosphate + Adenosyl cobinamide (R07302, EC 6.3.1.10). Catalysed by adenosylcobinamide-phosphate synthase: cobD (ASO14_2573).
